# Amino sugar and nucleotide sugar metabolism - Zymomonas mobilis subsp. mobilis ZM4
KEGG pathway zmo00520
Organism: Zymomonas mobilis subsp. mobilis ZM4 (Prokaryotes > Bacteria > Alphaproteobacteria > Zymomonas)
Genes are placed on KEGG's reference pathway by orthology. The organism may not use every step.
Class: Metabolism > Glycan biosynthesis and metabolism

[UDP-MurNAc biosynthesis, Fru-6P => UDP-MurNAc (module M00995, complete in this genome)]
1. D-Fructose 6-phosphate => D-Glucosamine 6-phosphate. L-Glutamine + D-Fructose 6-phosphate <=> L-Glutamate + D-Glucosamine 6-phosphate (R00768, EC 2.6.1.16). Catalysed by glutamine---fructose-6-phosphate transaminase (isomerizing): ZMO0056.
2. D-Glucosamine 6-phosphate <=> alpha-D-Glucosamine 1-phosphate. alpha-D-Glucosamine 1-phosphate <=> D-Glucosamine 6-phosphate (R02060, EC 5.4.2.10). Catalysed by phosphoglucosamine mutase: ZMO1002.
3. alpha-D-Glucosamine 1-phosphate => N-Acetyl-alpha-D-glucosamine 1-phosphate. Acetyl-CoA + alpha-D-Glucosamine 1-phosphate <=> CoA + N-Acetyl-alpha-D-glucosamine 1-phosphate (R05332, EC 2.3.1.157). Catalysed by bifunctional UDP-N-acetylglucosamine pyrophosphorylase / glucosamine-1-phosphate N-acetyltransferase: ZMO0498.
4. N-Acetyl-alpha-D-glucosamine 1-phosphate => UDP-N-acetyl-alpha-D-glucosamine. UTP + N-Acetyl-alpha-D-glucosamine 1-phosphate <=> Diphosphate + UDP-N-acetyl-alpha-D-glucosamine (R00416, EC 2.7.7.23). Catalysed by bifunctional UDP-N-acetylglucosamine pyrophosphorylase / glucosamine-1-phosphate N-acetyltransferase: ZMO0498.
5. UDP-N-acetyl-alpha-D-glucosamine => UDP-N-acetyl-3-(1-carboxyvinyl)-D-glucosamine. Phosphoenolpyruvate + UDP-N-acetyl-alpha-D-glucosamine <=> UDP-N-acetyl-3-(1-carboxyvinyl)-D-glucosamine + Orthophosphate (R00660, EC 2.5.1.7). Catalysed by UDP-N-acetylglucosamine 1-carboxyvinyltransferase: ZMO1724.
6. UDP-N-acetyl-3-(1-carboxyvinyl)-D-glucosamine => UDP-N-acetylmuramate. UDP-N-acetylmuramate + NAD+ <=> UDP-N-acetyl-3-(1-carboxyvinyl)-D-glucosamine + NADH + H+ (R03191, EC 1.3.1.98). Catalysed by UDP-N-acetylmuramate dehydrogenase: ZMO0833. Alternatively: UDP-N-acetylmuramate + NADP+ <=> UDP-N-acetyl-3-(1-carboxyvinyl)-D-glucosamine + NADPH + H+ (R03192, EC 1.3.1.98). Catalysed by UDP-N-acetylmuramate dehydrogenase: ZMO0833.

[UDP-GlcA/GalA biosynthesis, UDP-Glc => UDP-GlcA => UDP-GalA (module M00999, complete in this genome)]
1. UDP-glucose => UDP-glucuronate. UDP-glucose + H2O + 2 NAD+ <=> UDP-glucuronate + 2 NADH + 2 H+ (R00286, EC 1.1.1.22). Catalysed by UDPglucose 6-dehydrogenase: ZMO0819.
2. UDP-glucuronate <=> UDP-D-galacturonate (R01385, EC 5.1.3.6). Catalysed by UDP-glucuronate 4-epimerase: ZMO0941.

[UDP-Glc biosynthesis, Glc => UDP-Glc (module M00549, partly present)]
1. alpha-D-Glucose => alpha-D-Glucose 6-phosphate. ATP + alpha-D-Glucose <=> ADP + alpha-D-Glucose 6-phosphate (R01786, EC 2.7.1.2). Catalysed by glucokinase: ZMO0369.
2. alpha-D-Glucose 6-phosphate <=> D-Glucose 1-phosphate. Reaction R00959. No gene is listed for this step.
3. D-Glucose 1-phosphate <=> UDP-glucose. UTP + D-Glucose 1-phosphate <=> Diphosphate + UDP-glucose (R00289, EC 2.7.7.9). Catalysed by UTP--glucose-1-phosphate uridylyltransferase: ZMO1767.

[UDP-MurNAc biosynthesis, anhMurNAc => UDP-MurNAc (module M00996, partly present)]
1. 1,6-Anhydro-N-acetyl-beta-muramate => N-Acetylmuramic acid 6-phosphate. ATP + 1,6-Anhydro-N-acetyl-beta-muramate + H2O <=> ADP + N-Acetylmuramic acid 6-phosphate (R12755, EC 2.7.1.170). Catalysed by anhydro-N-acetylmuramic acid kinase: ZMO1642.
2. N-Acetylmuramic acid 6-phosphate => N-Acetylmuramate. Reaction R11785. No gene is listed for this step.
3. N-Acetylmuramate => N-Acetylmuramic acid alpha-1-phosphate. Reaction R11024. No gene is listed for this step.
4. N-Acetylmuramic acid alpha-1-phosphate => UDP-N-acetylmuramate. N-Acetylmuramic acid alpha-1-phosphate + UTP <=> UDP-N-acetylmuramate + Diphosphate (R11025, EC 2.7.7.99). Catalysed by N-acetyl-alpha-D-muramate 1-phosphate uridylyltransferase: ZMO1100.

[GDP-Man biosynthesis, Man => GDP-Man (module M01015, partly present)]
1. D-Mannose => D-Mannose 6-phosphate. Reaction R01326. No gene is listed for this step.
2. D-Mannose 6-phosphate <=> D-Mannose 1-phosphate (R01818, EC 5.4.2.8). Catalysed by phosphomannomutase: ZMO0339.
3. D-Mannose 1-phosphate <=> GDP-mannose. GTP + D-Mannose 1-phosphate <=> Diphosphate + GDP-mannose (R00885, EC 2.7.7.13). Catalysed by mannose-1-phosphate guanylyltransferase: ZMO1233.

[Further reactions]
  N-Acetyl-D-glucosamine 6-phosphate => D-Glucosamine 6-phosphate. N-Acetyl-D-glucosamine 6-phosphate + H2O <=> D-Glucosamine 6-phosphate + Acetate (R02059, EC 3.5.1.25). Catalysed by N-acetylglucosamine-6-phosphate deacetylase: ZMO0962.
  D-Glucosamine => D-Glucosamine 6-phosphate. ATP + D-Glucosamine <=> ADP + D-Glucosamine 6-phosphate (R01961, EC 2.7.1.8). Catalysed by glucosamine kinase: ZMO1169.
  Chitobiose => N-Acetyl-D-glucosamine. Chitobiose + H2O <=> 2 N-Acetyl-D-glucosamine (R00022, EC 3.2.1.52). Catalysed by beta-N-acetylhexosaminidase: ZMO1171.
  N-Acetylmuramic acid 6-phosphate <=> N-Acetyl-D-glucosamine 6-phosphate. (R)-Lactate + N-Acetyl-D-glucosamine 6-phosphate <=> N-Acetylmuramic acid 6-phosphate + H2O (R08555, EC 4.2.1.126). Catalysed by N-acetylmuramic acid 6-phosphate etherase: ZMO1294.
  alpha-D-Glucose 6-phosphate <=> beta-D-Fructose 6-phosphate (R02740, EC 5.3.1.9). Catalysed by glucose-6-phosphate isomerase: ZMO1212.
  alpha-D-Glucose 6-phosphate <=> D-Fructose 6-phosphate (R13199, EC 5.3.1.9). Catalysed by glucose-6-phosphate isomerase: ZMO1212.
  D-Mannose => D-Mannose 6-phosphate. Protein N(pi)-phospho-L-histidine + D-Mannose <=> Protein histidine + D-Mannose 6-phosphate (R02630, EC 2.7.1.191). Catalysed by mannose PTS system EIIA component: ZMO1326.
  D-Fructose => D-Fructose 6-phosphate. ATP + D-Fructose <=> ADP + D-Fructose 6-phosphate (R00760, EC 2.7.1.4). Catalysed by fructokinase: ZMO1719.

[Modules complete in this genome]
  UDP-GlcNAc biosynthesis, prokaryotes, Fru-6P => UDP-GlcNAc (M00909)
  UDP-MurNAc biosynthesis, Fru-6P => UDP-MurNAc (M00995)
  UDP-GlcA/GalA biosynthesis, UDP-Glc => UDP-GlcA => UDP-GalA (M00999)
